Cardiolipin Biosynthesis CL(12:0/17:0/a-17:0/25:0) (SMP0190991)

Organism: Homo sapiens
Category: Metabolite Pathway / Metabolic

Summary:
Cardiolipin (CL) is an important component of the inner mitochondrial membrane where it constitutes about 20% of the total lipid composition. It is essential for the optimal function of numerous enzymes that are involved in mitochondrial energy metabolism (Wikipedia). Cardiolipin biosynthesis occurs mainly in the mitochondria, but there also exists an alternative synthesis route for CDP-diacylglycerol that takes place in the endoplasmic reticulum. This second route may supplement this pathway. All membrane-localized enzymes are coloured dark green in the image. First, dihydroxyacetone phosphate (or glycerone phosphate) from glycolysis is used by the cytosolic enzyme glycerol-3-phosphate dehydrogenase [NAD(+)] to synthesize sn-glycerol 3-phosphate. Second, the mitochondrial outer membrane enzyme glycerol-3-phosphate acyltransferase esterifies an acyl-group to the sn-1 position of sn-glycerol 3-phosphate to form 1-acyl-sn-glycerol 3-phosphate (lysophosphatidic acid or LPA). Third, the enzyme 1-acyl-sn-glycerol-3-phosphate acyltransferase converts LPA into phosphatidic acid (PA or 1,2-diacyl-sn-glycerol 3-phosphate) by esterifying an acyl-group to the sn-2 position of the glycerol backbone. PA is then transferred to the inner mitochondrial membrane to continue cardiolipin synthesis. Fourth, magnesium-dependent phosphatidate cytidylyltransferase catalyzes the conversion of PA into CDP-diacylglycerol. Fifth, CDP-diacylglycerol--glycerol-3-phosphate 3-phosphatidyltransferase synthesizes phosphatidylglycerophosphate (PGP). Sixth, phosphatidylglycerophosphatase and protein-tyrosine phosphatase dephosphorylates PGP to form phosphatidylglycerol (PG). Last, cardiolipin synthase catalyzes the synthesis of cardiolipin by transferring a phosphatidyl group from a second CDP-diacylglycerol to PG. It requires a divalent metal cation cofactor.

References:
PMID 16678169, PMID 21173190, PMID 22409430, PMID 18238778, PMID 16460752, PMID 24549054, PMID 7772607, PMID 14702039, PMID 17974005